Purine metabolism in Pseudomonas stutzeri DSM 10701
Subsystem of Path2Models BMID000000142371, a genome-scale metabolic model of Pseudomonas stutzeri DSM 10701. It holds 87 reactions and 73 genes.
The model assigns no subsystems; reactions are grouped by the KEGG pathway of their KEGG reaction, so a group may be only a fragment of its pathway. Arrows are two-way because the pipeline did not curate directions.

1. ATP:pyruvate 2-O-phosphotransferase, EC 2.7.1.40
   pyruvate + ATP <=> H(+) + ADP + phosphoenolpyruvate  (intracellular)
   Genes: PSJM300_04375 or PSJM300_14450 or PSJM300_12880 or PSJM300_10995

2. GTP:pyruvate 2-O-phosphotransferase, EC 2.7.1.40
   H(+) + pyruvate + GTP <=> H(+) + GDP(2-) + phosphoenolpyruvate  (intracellular)
   Genes: PSJM300_04375 or PSJM300_14450 or PSJM300_12880

3. 2'-Deoxyguanosine 5'-diphosphate:oxidized-thioredoxin 2'-oxidoreductase, EC 1.17.4.1
   thioredoxin + GDP(2-) <=> thioredoxin disulfide + H2O + dGDP  (intracellular)
   Genes: PSJM300_12355 or PSJM300_12360 or PSJM300_18540

4. ATP:dGMP phosphotransferase, EC 2.7.4.12, 2.7.4.8
   dGDP + ADP <=> ATP + dGMP(2-)  (intracellular)
   Genes: PSJM300_17370

5. 2'-Deoxyguanosine 5'-monophosphate phosphohydrolase, EC 3.1.3.2, 3.1.3.31, 3.1.3.5, 3.1.3.6, 3.6.1.11
   H2O + dGMP(2-) <=> 2'-deoxyguanosine + phosphate  (intracellular)
   Genes: PSJM300_13840

6. dGTP triphosphohydrolase, EC 3.1.5.1
   H2O + dGTP(3-) <=> H(+) + triphosphate(4-) + 2'-deoxyguanosine  (intracellular)
   Genes: PSJM300_08490 or PSJM300_13755

7. ATP:deoxyguanosine 5'-phosphotransferase, EC 2.7.1.113, 2.7.1.74
   H(+) + dGMP(2-) + ADP <=> ATP + 2'-deoxyguanosine  (intracellular)
   Genes: PSJM300_13840

8. 2'-Deoxyguanosine 5'-triphosphate diphosphohydrolase, EC 3.5.4.25, 3.6.1.-, 3.6.1.19, 3.6.1.23, 3.6.1.55, 3.6.1.56
   H2O + dGTP(3-) <=> H(+) + diphosphate(3-) + dGMP(2-)  (intracellular)
   Genes: PSJM300_01560

9. 5-phosphoribosylamine:diphosphate phospho-alpha-D-ribosyltransferase (glutamate-amidating), EC 2.4.2.14
   H2O + L-glutamine zwitterion + 5-phosphoribosyl diphosphate <=> diphosphate(3-) + 5-phosphonato-D-ribosylaminium(1-) + L-glutamate  (intracellular)
   Genes: PSJM300_07030

10. Xanthosine-5'-phosphate:L-glutamine amido-ligase (AMP-forming), EC 6.3.4.1, 6.3.5.2
   H2O + 5'-xanthylate(2-) + ATP + L-glutamine zwitterion <=> 2 H(+) + diphosphate(3-) + GMP(3-) + AMP + L-glutamate  (intracellular)
   Genes: PSJM300_13015

11. 5'-Phosphoribosylformylglycinamide:L-glutamine amido-ligase (ADP-forming), EC 6.3.5.3
   H2O + ATP + L-glutamine zwitterion + N(2)-formyl-N(1)-(5-phospho-D-ribosyl)glycinamide(2-) <=> H(+) + 2-(Formamido)-N1-(5-prime-phosphoribosyl)acetamidine + ADP + L-glutamate + phosphate  (intracellular)
   Genes: PSJM300_04525

12. 2-(Formamido)-N1-(5-phosphoribosyl)acetamidine cyclo-ligase (ADP-forming), EC 6.3.3.1
   H(+) + ATP + 2-(Formamido)-N1-(5-prime-phosphoribosyl)acetamidine <=> H(+) + 5-amino-1-(5-phosphonato-D-ribosyl)imidazol-3-ium + ADP + phosphate  (intracellular)
   Genes: PSJM300_07210

13. 5-amino-1-(5-phospho-D-ribosyl)imidazole:carbon-dioxide ligase (ADP-forming), EC 6.3.4.18
   2 H(+) + 5-carboxylatoamino-1-(5-O-phosphonato-D-ribosyl)imidazole(3-) + ADP + phosphate <=> ATP + 5-amino-1-(5-phosphonato-D-ribosyl)imidazol-3-ium + bicarbonate  (intracellular)
   Genes: PSJM300_01330

14. Xanthosine-5'-phosphate:ammonia ligase (AMP-forming), EC 6.3.4.1, 6.3.5.2
   2 H(+) + diphosphate(3-) + GMP(3-) + AMP <=> NH4(+) + 5'-xanthylate(2-) + ATP  (intracellular)
   Genes: PSJM300_13015

15. Ureidoglycine aminohydrolase, EC 3.5.3.-, 3.5.3.9
   H2O + (S)-2-ureidoglycine <=> NH4(+) + (-)-ureidoglycolate  (intracellular)
   Genes: PSJM300_14550

16. Deoxyadenosine aminohydrolase, EC 3.5.4.17, 3.5.4.4
   H(+) + H2O + 2'-deoxyadenosine <=> NH4(+) + 2'-deoxyinosine  (intracellular)
   Genes: PSJM300_03525

17. Adenosine aminohydrolase, EC 3.5.4.4
   H(+) + H2O + adenosine <=> NH4(+) + inosine  (intracellular)
   Genes: PSJM300_03525

18. Inosine 5'-monophosphate phosphohydrolase, EC 3.1.3.1, 3.1.3.31, 3.1.3.5
   inosine + phosphate <=> IMP(2-) + H2O  (intracellular)
   Genes: PSJM300_13840

19. IMP:L-aspartate ligase (GDP-forming), EC 6.3.4.4
   H(+) + IMP(2-) + L-aspartate(1-) + GTP <=> 2 H(+) + GDP(2-) + N(6)-(1,2-dicarboxylatoethyl)-AMP(4-) + phosphate  (intracellular)
   Genes: PSJM300_15695

20. N6-(1,2-dicarboxyethyl)AMP AMP-lyase (fumarate-forming), EC 4.3.2.2
   AMP + fumarate(2-) <=> N(6)-(1,2-dicarboxylatoethyl)-AMP(4-)  (intracellular)
   Genes: PSJM300_11905

21. ATP:GMP phosphotransferase, EC 2.7.4.8
   H(+) + GMP(3-) + ATP <=> GDP(2-) + ADP  (intracellular)
   Genes: PSJM300_17370

22. polyribonucleotide:phosphate guanylyltransferase, EC 2.7.7.8
   A 3'-phosphopolynucleotide + phosphate <=> GDP(2-) + A 3'-phosphopolynucleotide  (intracellular)
   Genes: PSJM300_15290

23. polyribonucleotide:phosphate adenylyltransferase, EC 2.7.7.8
   A 3'-phosphopolynucleotide + phosphate <=> A 3'-phosphopolynucleotide + ADP  (intracellular)
   Genes: PSJM300_15290

24. ATP:polynucleotide adenylyltransferase, EC 2.7.7.19, 2.7.7.48, 2.7.7.6
   ATP + A 3'-phosphopolynucleotide <=> diphosphate(3-) + A 3'-phosphopolynucleotide  (intracellular)
   Genes: PSJM300_16800 or PSJM300_16960 or PSJM300_16965 or PSJM300_17375

25. GTP:RNA guanylyltransferase (DNA-directed), EC 2.7.7.48, 2.7.7.6
   A 3'-phosphopolynucleotide + GTP <=> diphosphate(3-) + A 3'-phosphopolynucleotide  (intracellular)
   Genes: PSJM300_16800 or PSJM300_16960 or PSJM300_16965 or PSJM300_17375

26. ATP diphosphate-lyase (cyclizing; 3',5'-cyclic-AMP-forming), EC 4.6.1.1
   ATP <=> diphosphate(3-) + 3',5'-cyclic AMP(1-)  (intracellular)
   Genes: PSJM300_02490

27. Deoxyadenosine 5'-triphosphate:DNA deoxynucleotidyltransferase (DNA-directed), EC 2.7.7.7
   diphosphate(3-) + DNA <=> dATP + DNA  (intracellular)
   Genes: PSJM300_00010 or PSJM300_00690 or PSJM300_01935 or PSJM300_05695 or PSJM300_10210 or PSJM300_11270 or PSJM300_12770 or PSJM300_13920 or PSJM300_17150

28. 2'-Deoxyadenosine 5'-triphosphate:oxydized-thioredoxin 2'-oxidoreductase, EC 1.17.4.2
   thioredoxin + ATP <=> thioredoxin disulfide + H2O + dATP  (intracellular)
   Genes: PSJM300_15590

29. ATP:dADP phosphotransferase, EC 2.7.4.6
   ATP + dADP <=> dATP + ADP  (intracellular)
   Genes: PSJM300_12880 or PSJM300_04375 or PSJM300_14450

30. dATP:pyruvate 2-O-phosphotransferase, EC 2.7.1.40
   pyruvate + dATP <=> H(+) + dADP + phosphoenolpyruvate  (intracellular)
   Genes: PSJM300_04375 or PSJM300_14450 or PSJM300_12880

31. 2'-Deoxyadenosine 5'-diphosphate:oxidized-thioredoxin 2'-oxidoreductase, EC 1.17.4.1
   thioredoxin + ADP <=> thioredoxin disulfide + H2O + dADP  (intracellular)
   Genes: PSJM300_12355 or PSJM300_12360 or PSJM300_18540

32. ATP:dAMP phosphotransferase, EC 2.7.4.11, 2.7.4.3
   dADP + ADP <=> ATP + dAMP  (intracellular)
   Genes: PSJM300_13165

33. 2'-Deoxyadenosine 5'-monophosphate phosphohydrolase, EC 3.1.3.5
   H2O + dAMP <=> 2'-deoxyadenosine + phosphate  (intracellular)
   Genes: PSJM300_13840

34. ATP:deoxyadenosine 5'-phosphotransferase, EC 2.7.1.74, 2.7.1.76
   H(+) + dAMP + ADP <=> ATP + 2'-deoxyadenosine  (intracellular)
   Genes: PSJM300_13840

35. 2'-Deoxyguanosine 5'-triphosphate:oxydized-thioredoxin 2'-oxidoreductase, EC 1.17.4.2
   thioredoxin + GTP <=> thioredoxin disulfide + H2O + dGTP(3-)  (intracellular)
   Genes: PSJM300_15590

36. ATP:dGDP phosphotransferase, EC 2.7.4.6
   H(+) + ATP + dGDP <=> dGTP(3-) + ADP  (intracellular)
   Genes: PSJM300_12880 or PSJM300_04375 or PSJM300_14450

37. Deoxyguanosine 5'-triphosphate:DNA deoxynucleotidyltransferase (DNA-directed), EC 2.7.7.7
   diphosphate(3-) + DNA <=> dGTP(3-) + DNA  (intracellular)
   Genes: PSJM300_00010 or PSJM300_00690 or PSJM300_01935 or PSJM300_05695 or PSJM300_10210 or PSJM300_11270 or PSJM300_12770 or PSJM300_13920 or PSJM300_17150

38. dGTP:pyruvate 2-O-phosphotransferase, EC 2.7.1.40
   pyruvate + dGTP(3-) <=> H(+) + dGDP + phosphoenolpyruvate  (intracellular)
   Genes: PSJM300_04375 or PSJM300_14450 or PSJM300_12880

39. AMP:diphosphate phospho-D-ribosyltransferase, EC 2.4.2.7, 2.4.2.8
   adenine + 5-phosphoribosyl diphosphate <=> diphosphate(3-) + AMP  (intracellular)
   Genes: PSJM300_12055

40. IMP:diphosphate phospho-D-ribosyltransferase, EC 2.4.2.8
   hypoxanthine + 5-phosphoribosyl diphosphate <=> diphosphate(3-) + IMP(2-)  (intracellular)
   Genes: PSJM300_14705

41. IMP:NAD+ oxidoreductase, EC 1.1.1.205
   H(+) + NADH(2-) + 5'-xanthylate(2-) <=> IMP(2-) + H2O + NAD(+)  (intracellular)
   Genes: PSJM300_13010

42. Inosine 5'-triphosphate pyrophosphohydrolase, EC 3.6.1.-, 3.6.1.19, 3.6.1.8
   H2O + ITP(3-) <=> H(+) + diphosphate(3-) + IMP(2-)  (intracellular)
   Genes: PSJM300_12415 or PSJM300_01560

43. IMP 1,2-hydrolase (decyclizing), EC 2.1.2.3, 3.5.4.10
   IMP(2-) + H2O <=> 5-formamido-1-(5-phospho-D-ribosyl)imidazole-4-carboxamide(2-)  (intracellular)
   Genes: PSJM300_04225

44. 10-Formyltetrahydrofolate:5'-phosphoribosyl-5-amino-4-imidazolecarboxamide formyltransferase, EC 2.1.2.3
   10-formyltetrahydrofolate(2-) + 5-amino-1-(5-phospho-D-ribosyl)imidazole-4-carboxamide(2-) <=> 5-formamido-1-(5-phospho-D-ribosyl)imidazole-4-carboxamide(2-) + (6S)-5,6,7,8-tetrahydrofolate  (intracellular)
   Genes: PSJM300_04225 or PSJM300_04555 or PSJM300_07205

45. 5-formaminoimidazole-4-carboxamide-1-beta-D-ribofuranosyl 5'-monophosphate synthetase, EC 6.3.4.-
   ATP + 5-amino-1-(5-phospho-D-ribosyl)imidazole-4-carboxamide(2-) + formate <=> 5-formamido-1-(5-phospho-D-ribosyl)imidazole-4-carboxamide(2-) + ADP + phosphate  (intracellular)
   Genes: PSJM300_04225

46. 10-Formyltetrahydrofolate:5'-phosphoribosylglycinamide formyltransferase, EC 2.1.2.2
   H(+) + N(2)-formyl-N(1)-(5-phospho-D-ribosyl)glycinamide(2-) + (6S)-5,6,7,8-tetrahydrofolate <=> 10-formyltetrahydrofolate(2-) + N(1)-(5-phospho-D-ribosyl)glycinamide(1-)  (intracellular)
   Genes: PSJM300_04555 or PSJM300_07205 or PSJM300_04225

47. 5-Phospho-D-ribosylamine:glycine ligase (ADP-forming), EC 6.3.4.13
   H(+) + N(1)-(5-phospho-D-ribosyl)glycinamide(1-) + ADP + phosphate <=> glycine + ATP + 5-phosphonato-D-ribosylaminium(1-)  (intracellular)
   Genes: PSJM300_04220

48. 5'-Inosinate phosphoribohydrolase, EC 3.2.2.12
   hypoxanthine + D-ribose 5-phosphate <=> IMP(2-) + H2O  (intracellular)
   Genes: PSJM300_14705

49. XMP:pyrophosphate phosphoribosyltransferase, EC 2.4.2.22, 2.4.2.8
   9H-xanthine + 5-phosphoribosyl diphosphate <=> diphosphate(3-) + 5'-xanthylate(2-)  (intracellular)
   Genes: PSJM300_14705 or PSJM300_02365

50. GMP:diphosphate 5-phospho-alpha-D-ribosyltransferase, EC 2.4.2.22, 2.4.2.7, 2.4.2.8
   guanine + 5-phosphoribosyl diphosphate <=> diphosphate(3-) + GMP(3-)  (intracellular)
   Genes: PSJM300_14705 or PSJM300_02365 or PSJM300_12055

51. Guanosine 5'-monophosphate phosphohydrolase, EC 3.1.3.1, 3.1.3.2, 3.1.3.25, 3.1.3.31, 3.1.3.5, 3.1.3.6, 3.6.1.11
   guanosine + phosphate <=> GMP(3-) + H2O  (intracellular)
   Genes: PSJM300_13840

52. GTP diphosphohydrolase (diphosphate-forming), EC 3.5.4.25, 3.6.1.19, 3.6.1.55, 3.6.1.8, 3.6.1.9
   H2O + GTP <=> H(+) + diphosphate(3-) + GMP(3-)  (intracellular)
   Genes: PSJM300_12415 or PSJM300_01560

53. ATP:sulfate adenylyltransferase, EC 2.7.7.4
   H(+) + ATP + sulfate <=> diphosphate(3-) + adenosine 5'-phosphosulfate  (intracellular)
   Genes: PSJM300_03905 or PSJM300_03915

54. ATP:adenylylsulfate 3'-phosphotransferase, EC 2.7.1.25
   H(+) + 3'-phosphoadenosine-5'-phosphosulfate + ADP <=> adenosine 5'-phosphosulfate + ATP  (intracellular)
   Genes: PSJM300_03915 or PSJM300_17995

55. XTP pyrophosphohydrolase, EC 3.6.1.-, 3.6.1.19
   H(+) + diphosphate(3-) + 5'-xanthylate(2-) <=> XTP(3-) + H2O  (intracellular)
   Genes: PSJM300_01560

56. ATP diphosphohydrolase (diphosphate-forming), EC 3.6.1.8, 6.5.1.1, 6.5.1.3
   H2O + ATP <=> H(+) + diphosphate(3-) + AMP  (intracellular)
   Genes: PSJM300_12415

57. 2'-Deoxyinosine-5'-triphosphate pyrophosphohydrolase, EC 3.6.1.-, 3.6.1.19
   dITP + H2O <=> H(+) + diphosphate(3-) + dIMP  (intracellular)
   Genes: PSJM300_01560

58. GTP diphosphate-lyase (cyclizing; 3',5'-cyclic-GMP-forming), EC 4.6.1.1, 4.6.1.2
   diphosphate(3-) + 3',5'-cyclic GMP(1-) <=> GTP  (intracellular)
   Genes: PSJM300_02490

59. 1-(5'-Phosphoribosyl)-5-amino-4-imidazolecarboxamide:pyrophosphate phosphoribosyltransferase, EC 2.4.2.7
   5-phosphoribosyl diphosphate + 5-amino-4-imidazolecarboxyamide <=> diphosphate(3-) + 5-amino-1-(5-phospho-D-ribosyl)imidazole-4-carboxamide(2-)  (intracellular)
   Genes: PSJM300_12055

60. 1-(5'-Phosphoribosyl)-5-amino-4-(N-succinocarboxamide)-imidazole AMP-lyase, EC 4.3.2.2
   (2S)-2-[5-amino-1-(5-O-phosphonato-beta-D-ribosyl)imidazole-4-carboxamido]succinate <=> 5-amino-1-(5-phospho-D-ribosyl)imidazole-4-carboxamide(2-) + fumarate(2-)  (intracellular)
   Genes: PSJM300_11905

61. Xanthosine 5'-phosphate phosphohydrolase, EC 3.1.3.5
   H2O + 5'-xanthylate(2-) <=> xanthosine + phosphate  (intracellular)
   Genes: PSJM300_13840

62. hypoxanthine:NAD+ oxidoreductase, EC 1.1.1.204, 1.17.1.4
   H2O + hypoxanthine + NAD(+) <=> H(+) + NADH(2-) + 9H-xanthine  (intracellular)
   Genes: PSJM300_14265 or PSJM300_14270 or PSJM300_16660 or PSJM300_16665 or PSJM300_16670

63. xanthine:NAD+ oxidoreductase, EC 1.1.1.204, 1.17.1.4
   H(+) + NADH(2-) + 7,9-dihydro-1H-purine-2,6,8(3H)-trione <=> 9H-xanthine + H2O + NAD(+)  (intracellular)
   Genes: PSJM300_14265 or PSJM300_14270 or PSJM300_16660 or PSJM300_16665 or PSJM300_16670

64. Guanine aminohydrolase, EC 3.5.4.3
   H(+) + H2O + guanine <=> NH4(+) + 9H-xanthine  (intracellular)
   Genes: PSJM300_14280

65. Urea amidohydrolase, EC 3.5.1.5
   2 H(+) + urea + H2O <=> CO(2) + 2 NH4(+)  (intracellular)
   Genes: PSJM300_12500 or PSJM300_12505 or PSJM300_12510

66. (S)-ureidoglycolate amidohydrolase (decarboxylating), EC 3.5.3.19
   2 H(+) + H2O + (-)-ureidoglycolate <=> CO(2) + 2 NH4(+) + glyoxylate  (intracellular)
   Genes: PSJM300_14365

67. ATP:carbamate phosphotransferase, EC 2.7.2.2
   2 H(+) + carbamoyl phosphate(2-) + ADP <=> CO(2) + NH4(+) + ATP  (intracellular)
   Genes: PSJM300_11080

68. Hypoxanthine:oxygen oxidoreductase, EC 1.17.1.4, 1.17.3.2, 1.2.3.11
   H2O + hypoxanthine + dioxygen <=> 9H-xanthine + hydrogen peroxide  (intracellular)
   Genes: PSJM300_14265 or PSJM300_14270 or PSJM300_16660 or PSJM300_16665 or PSJM300_16670

69. Xanthine:oxygen oxidoreductase, EC 1.17.3.2
   hydrogen peroxide + 7,9-dihydro-1H-purine-2,6,8(3H)-trione <=> 9H-xanthine + H2O + dioxygen  (intracellular)
   Genes: PSJM300_14265 or PSJM300_14270 or PSJM300_16660 or PSJM300_16665 or PSJM300_16670

70. ATP:GDP phosphotransferase, EC 2.7.4.6, 2.7.4.8
   H(+) + GTP + ADP <=> ATP + GDP(2-)  (intracellular)
   Genes: PSJM300_12880 or PSJM300_04375 or PSJM300_14450

71. ATP:D-ribose-5-phosphate diphosphotransferase, EC 2.7.6.1
   H(+) + AMP + 5-phosphoribosyl diphosphate <=> ATP + D-ribose 5-phosphate  (intracellular)
   Genes: PSJM300_14765

72. D-Ribose 1,5-phosphomutase, EC 5.4.2.2, 5.4.2.7
   alpha-D-ribose 1-phosphate(2-) <=> D-ribose 5-phosphate  (intracellular)
   Genes: PSJM300_02290 or PSJM300_10005

73. AMP phosphoribohydrolase, EC 3.2.2.4
   adenine + D-ribose 5-phosphate <=> AMP + H2O  (intracellular)
   Genes: PSJM300_17055

74. ADP-ribose ribophosphohydrolase, EC 3.6.1.-, 3.6.1.13, 3.6.1.21, 3.6.1.53
   H2O + ADP-D-ribose <=> 2 H(+) + AMP + D-ribose 5-phosphate  (intracellular)
   Genes: PSJM300_02255 or PSJM300_18000

75. 1-(5-Phosphoribosyl)-5-amino-4-carboxyimidazole:L-aspartate ligase (ADP-forming), EC 6.3.2.6
   H(+) + (2S)-2-[5-amino-1-(5-O-phosphonato-beta-D-ribosyl)imidazole-4-carboxamido]succinate + ADP + phosphate <=> ATP + L-aspartate(1-) + 5-amino-1-(5-phosphonato-D-ribosyl)imidazole-4-carboxylate  (intracellular)
   Genes: PSJM300_07405

76. 5-carboxyamino-1-(5-phospho-D-ribosyl)imidazole carboxymutase, EC 5.4.99.18
   5-amino-1-(5-phosphonato-D-ribosyl)imidazole-4-carboxylate <=> 5-carboxylatoamino-1-(5-O-phosphonato-D-ribosyl)imidazole(3-)  (intracellular)
   Genes: PSJM300_01325

77. ATP:ADP phosphatransferase, EC 2.4.2.12, 2.7.4.6, 3.6.4.10
   ATP + ADP <=> ATP + ADP  (intracellular)
   Genes: PSJM300_12880 or PSJM300_04375 or PSJM300_14450

78. ATP:AMP phosphotransferase, EC 2.7.4.3
   AMP + ATP <=> 2 ADP  (intracellular)
   Genes: PSJM300_13165

79. ATP:IDP phosphotransferase, EC 2.7.4.6
   H(+) + ATP + IDP <=> ITP(3-) + ADP  (intracellular)
   Genes: PSJM300_12880

80. 5-hydroxyisourate amidohydrolase, EC 3.5.2.17
   H(+) + 5-hydroxy-2-oxo-4-ureido-2,5-dihydro-1H-imidazole-5-carboxylate <=> 5-hydroxyisouric acid + H2O  (intracellular)
   Genes: PSJM300_14350

81. guanosine 3'-diphosphate 5'-triphosphate 5'-phosphohydrolase, EC 3.6.1.11, 3.6.1.40
   2 H(+) + guanosine 3',5'-bis(diphosphate) + phosphate <=> H(+) + guanosine 3'-diphosphate 5'-triphosphate + H2O  (intracellular)
   Genes: PSJM300_02645

82. ATP:GTP 3'-diphosphotransferase, EC 2.7.6.5
   H(+) + AMP + guanosine 3'-diphosphate 5'-triphosphate <=> ATP + GTP  (intracellular)
   Genes: PSJM300_12410

83. P1,P4-bis(5'-adenosyl)-tetraphosphate nucleotidebisphosphohydrolase, EC 3.6.1.41
   2 H(+) + 2 ADP <=> P(1),P(4)-bis(5'-adenosyl) tetraphosphate(4-) + H2O  (intracellular)
   Genes: PSJM300_15630

84. ATP phosphohydrolase, EC 3.6.3.6
   H2O + ATP <=> H(+) + ADP + phosphate  (intracellular)
   Genes: PSJM300_12415

85. ATP:dIDP phosphotransferase, EC 2.7.4.6
   dIDP + ATP <=> dITP + ADP  (intracellular)
   Genes: PSJM300_12880

86. ATP:adenosine 5'-phosphotransferase, EC 2.7.1.20, 2.7.1.74
   H(+) + AMP + ADP <=> adenosine + ATP  (intracellular)
   Genes: PSJM300_13840

87. Adenosine 5'-monophosphate phosphohydrolase, EC 3.1.3.1, 3.1.3.2, 3.1.3.31, 3.1.3.5, 3.1.3.6, 3.6.1.11, 3.6.1.5, 3.6.1.9
   adenosine + phosphate <=> AMP + H2O  (intracellular)
   Genes: PSJM300_13840